One subsystem of SRR9205813.asm1 (Gibbons-Lab/2021_microbiome_course_data), a genome-scale metabolic model of an organism or community that the file does not name: 6 reactions and 7 genes.
The model file names no subsystems; reactions are grouped by the subsystem or pathway that their identifiers have in BiGG, VMH, KEGG or MetaCyc, so a group may be only a fragment of its pathway.

1. 1,3-propanediol dehydrogenase, EC 1.1.1.202
   3-Hydroxypropanal + H+ + NADH <-> 1,3-Propanediol + NAD+  (cytosol)
   Genes: k141_38_286

2. Isobutyryl-CoA mutase, EC 5.4.99.13
   Butanoyl-CoA <-> Isobutyryl-CoA  (cytosol)
   Genes: k141_62_333

3. Inositol 2-dehydrogenase, EC 1.1.1.18
   Myo-Inositol + NAD+ -> 2-Inosose + H+ + NADH  (cytosol)

4. 3-oxoacid CoA-transferase (Succinyl-CoA: acetoacetate), EC 2.8.3.5
   Acetoacetate + Succinyl-CoA <-> Acetoacetyl-CoA + Succinate  (cytosol)
   Genes: k141_16_11

5. Fumarate reductase / succinate dehydrogenase (irreversible) (periplasmic, membrane potential dissipating)
   2 H+ [periplasm] + Menaquinone 8 [cytosol] + Succinate [cytosol] -> Fumarate [cytosol] + 2 H+ [cytosol] + Menaquinol 8 [cytosol]
   Genes: k141_16_72 and k141_16_73 and k141_16_74

6. Pyruvate,phosphate dikinase., EC 2.7.9.1
   ATP + Phosphate + Pyruvate -> AMP + H+ + Phosphoenolpyruvate + Diphosphate  (cytosol)
   Genes: k141_82_14

Genes: k141_38_286, k141_16_72, k141_16_73, k141_16_74, k141_62_333, k141_16_11, k141_82_14

Subsystem: Central Metabolism